One subsystem of 742723.0 (lanl/friendlyNets), a genome-scale metabolic model of Lachnospiraceae bacterium 2_1_46FAA: 11 reactions and 11 genes.
The model file names no subsystems; reactions are grouped by the subsystem or pathway that their identifiers have in BiGG, VMH, KEGG or MetaCyc, so a group may be only a fragment of its pathway.

- Oxaloacetate + ATP → CO2 + Phosphoenolpyruvate + ADP in the cytosol. ATP:oxaloacetate carboxy-lyase (transphosphorylating;phosphoenolpyruvate-forming) (EC 4.1.1.49), encoded by EGG83592.1.
- 2-Phospho-D-glycerate ⇌ H2O + Phosphoenolpyruvate in the cytosol. 2-phospho-D-glycerate hydro-lyase (phosphoenolpyruvate-forming) (EC 4.2.1.11), encoded by EGG83024.1.
- Glyceraldehyde3-phosphate + NAD + Phosphate ⇌ 1,3-Bisphospho-D-glycerate + NADH + H+ in the cytosol. D-Glyceraldehyde-3-phosphate:NAD+ oxidoreductase(phosphorylating) (EC 1.2.1.12, 1.2.1.59), encoded by EGG84796.1.
- ATP + 3-Phosphoglycerate ⇌ ADP + 1,3-Bisphospho-D-glycerate in the cytosol. ATP:3-phospho-D-glycerate 1-phosphotransferase (EC 2.7.2.3), encoded by EGG84797.1.
- beta-D-Glucose 6-phosphate ⇌ D-fructose-6-phosphate in the cytosol. beta-D-Glucose 6-phosphate ketol-isomerase (EC 5.3.1.9), encoded by EGG81800.1.
- NAD + L-Lactate ⇌ NADH + Pyruvate + H+ in the cytosol. (S)-Lactate:NAD+ oxidoreductase (EC 1.1.1.27), encoded by EGG79522.1.
- ATP + Pyruvate → ADP + Phosphoenolpyruvate + H+ in the cytosol. ATP:pyruvate 2-O-phosphotransferase (EC 2.7.1.40), encoded by EGG84803.1.
- Glyceraldehyde3-phosphate ⇌ Glycerone-phosphate in the cytosol. D-glyceraldehyde-3-phosphate aldose-ketose-isomerase (EC 5.3.1.1), encoded by EGG84798.1.
- 2-Phospho-D-glycerate ⇌ 3-Phosphoglycerate in the cytosol. 2-Phospho-D-glycerate 2,3-phosphomutase (EC 5.4.2.1, 5.4.2.11, 5.4.2.12), encoded by EGG84800.1.
- Ethanol + NAD ⇌ NADH + H+ + Acetaldehyde in the cytosol. Ethanol:NAD+ oxidoreductase (EC 1.1.1.1, 1.1.1.71), encoded by EGG82951.1.
- D-Glucose ⇌ beta-D-Glucose in the cytosol. D-glucose 1-epimerase (EC 5.1.3.3), encoded by EGG84779.1.

Genes: EGG83592.1, EGG84803.1, EGG84796.1, EGG81800.1, EGG79522.1, EGG84798.1, EGG84797.1, EGG84800.1, EGG82951.1, EGG83024.1, EGG84779.1

Subsystem: Glycolysis / Gluconeogenesis